ecModel (SysBioChalmers/EnzymeConstrained_humanModels): Reactions with no subsystem (part 5 of 5)
Organism: Homo sapiens
2008 reactions and 2008 genes.

- → prot_Q9BR01 in the extracellular. prot_Q9BR01_exchange, encoded by SULT4A1.
- → prot_Q9BRB3 in the extracellular. prot_Q9BRB3_exchange, encoded by PIGQ.
- → prot_Q9BRC7 in the extracellular. prot_Q9BRC7_exchange, encoded by PLCD4.
- → prot_Q9BRR6 in the extracellular. prot_Q9BRR6_exchange, encoded by ADPGK.
- → prot_Q9BRS2 in the extracellular. prot_Q9BRS2_exchange, encoded by RIOK1.
- → prot_Q9BSD7 in the extracellular. prot_Q9BSD7_exchange, encoded by NTPCR.
- → prot_Q9BSE5 in the extracellular. prot_Q9BSE5_exchange, encoded by AGMAT.
- → prot_Q9BT22 in the extracellular. prot_Q9BT22_exchange, encoded by ALG1.
- → prot_Q9BT40 in the extracellular. prot_Q9BT40_exchange, encoded by INPP5K.
- → prot_Q9BT43 in the extracellular. prot_Q9BT43_exchange, encoded by POLR3GL.
- → prot_Q9BTE0 in the extracellular. prot_Q9BTE0_exchange, encoded by NAT9.
- → prot_Q9BTU6 in the extracellular. prot_Q9BTU6_exchange, encoded by PI4K2A.
- → prot_Q9BTY2 in the extracellular. prot_Q9BTY2_exchange, encoded by FUCA2.
- → prot_Q9BTZ2 in the extracellular. prot_Q9BTZ2_exchange, encoded by DHRS4.
- → prot_Q9BU02 in the extracellular. prot_Q9BU02_exchange, encoded by THTPA.
- → prot_Q9BUB5 in the extracellular. prot_Q9BUB5_exchange, encoded by MKNK1.
- → prot_Q9BUI4 in the extracellular. prot_Q9BUI4_exchange, encoded by POLR3C.
- → prot_Q9BUM1 in the extracellular. prot_Q9BUM1_exchange, encoded by G6PC3.
- → prot_Q9BUP3 in the extracellular. prot_Q9BUP3_exchange, encoded by HTATIP2.
- → prot_Q9BUT1 in the extracellular. prot_Q9BUT1_exchange, encoded by BDH2.
- → prot_Q9BV10 in the extracellular. prot_Q9BV10_exchange, encoded by ALG12.
- → prot_Q9BV20 in the extracellular. prot_Q9BV20_exchange, encoded by MRI1.
- → prot_Q9BV23 in the extracellular. prot_Q9BV23_exchange, encoded by ABHD6.
- → prot_Q9BV57 in the extracellular. prot_Q9BV57_exchange, encoded by ADI1.
- → prot_Q9BV79 in the extracellular. prot_Q9BV79_exchange, encoded by MECR.
- → prot_Q9BVG9 in the extracellular. prot_Q9BVG9_exchange, encoded by PTDSS2.
- → prot_Q9BVJ7 in the extracellular. prot_Q9BVJ7_exchange, encoded by DUSP23.
- → prot_Q9BVK2 in the extracellular. prot_Q9BVK2_exchange, encoded by ALG8.
- → prot_Q9BVL2 in the extracellular. prot_Q9BVL2_exchange, encoded by NUP58.
- → prot_Q9BVM4 in the extracellular. prot_Q9BVM4_exchange, encoded by GGACT.
- → prot_Q9BVS4 in the extracellular. prot_Q9BVS4_exchange, encoded by RIOK2.
- → prot_Q9BW27 in the extracellular. prot_Q9BW27_exchange, encoded by NUP85.
- → prot_Q9BW60 in the extracellular. prot_Q9BW60_exchange, encoded by ELOVL1.
- → prot_Q9BW72 in the extracellular. prot_Q9BW72_exchange, encoded by HIGD2A.
- → prot_Q9BW91 in the extracellular. prot_Q9BW91_exchange, encoded by NUDT9.
- → prot_Q9BWD1 in the extracellular. prot_Q9BWD1_exchange, encoded by ACAT2.
- → prot_Q9BWT3 in the extracellular. prot_Q9BWT3_exchange, encoded by PAPOLG.
- → prot_Q9BWU1 in the extracellular. prot_Q9BWU1_exchange, encoded by CDK19.
- → prot_Q9BX95 in the extracellular. prot_Q9BX95_exchange, encoded by SGPP1.
- → prot_Q9BXM7 in the extracellular. prot_Q9BXM7_exchange, encoded by PINK1.
- → prot_Q9BY32 in the extracellular. prot_Q9BY32_exchange, encoded by ITPA.
- → prot_Q9BY43 in the extracellular. prot_Q9BY43_exchange, encoded by CHMP4A.
- → prot_Q9BY49 in the extracellular. prot_Q9BY49_exchange, encoded by PECR.
- → prot_Q9BY50 in the extracellular. prot_Q9BY50_exchange, encoded by SEC11C.
- → prot_Q9BY76 in the extracellular. prot_Q9BY76_exchange, encoded by ANGPTL4.
- → prot_Q9BY84 in the extracellular. prot_Q9BY84_exchange, encoded by DUSP16.
- → prot_Q9BYC2 in the extracellular. prot_Q9BYC2_exchange, encoded by OXCT2.
- → prot_Q9BYC5 in the extracellular. prot_Q9BYC5_exchange, encoded by FUT8.
- → prot_Q9BYG0 in the extracellular. prot_Q9BYG0_exchange, encoded by B3GNT5.
- → prot_Q9BYT3 in the extracellular. prot_Q9BYT3_exchange, encoded by STK33.
- → prot_Q9BYV1 in the extracellular. prot_Q9BYV1_exchange, encoded by AGXT2.
- → prot_Q9BYW2 in the extracellular. prot_Q9BYW2_exchange, encoded by SETD2.
- → prot_Q9BZ23 in the extracellular. prot_Q9BZ23_exchange, encoded by PANK2.
- → prot_Q9BZ95 in the extracellular. prot_Q9BZ95_exchange, encoded by NSD3.
- → prot_Q9BZL6 in the extracellular. prot_Q9BZL6_exchange, encoded by PRKD2.
- → prot_Q9BZM1 in the extracellular. prot_Q9BZM1_exchange, encoded by PLA2G12A.
- → prot_Q9BZQ4 in the extracellular. prot_Q9BZQ4_exchange, encoded by NMNAT2.
- → prot_Q9BZX2 in the extracellular. prot_Q9BZX2_exchange, encoded by UCK2.
- → prot_Q9C0B5 in the extracellular. prot_Q9C0B5_exchange, encoded by ZDHHC5.
- → prot_Q9C0D9 in the extracellular. prot_Q9C0D9_exchange, encoded by SELENOI.
- → prot_Q9C0I1 in the extracellular. prot_Q9C0I1_exchange, encoded by MTMR12.
- → prot_Q9GZR5 in the extracellular. prot_Q9GZR5_exchange, encoded by ELOVL4.
- → prot_Q9GZS1 in the extracellular. prot_Q9GZS1_exchange, encoded by POLR1E.
- → prot_Q9GZT4 in the extracellular. prot_Q9GZT4_exchange, encoded by SRR.
- → prot_Q9GZU7 in the extracellular. prot_Q9GZU7_exchange, encoded by CTDSP1.
- → prot_Q9GZZ1 in the extracellular. prot_Q9GZZ1_exchange, encoded by NAA50.
- → prot_Q9H008 in the extracellular. prot_Q9H008_exchange, encoded by LHPP.
- → prot_Q9H093 in the extracellular. prot_Q9H093_exchange, encoded by NUAK2.
- → prot_Q9H0A0 in the extracellular. prot_Q9H0A0_exchange, encoded by NAT10.
- → prot_Q9H0C8 in the extracellular. prot_Q9H0C8_exchange, encoded by ILKAP.
- → prot_Q9H0K1 in the extracellular. prot_Q9H0K1_exchange, encoded by SIK2.
- → prot_Q9H0N5 in the extracellular. prot_Q9H0N5_exchange, encoded by PCBD2.
- → prot_Q9H0P0 in the extracellular. prot_Q9H0P0_exchange, encoded by NT5C3A.
- → prot_Q9H1B5 in the extracellular. prot_Q9H1B5_exchange, encoded by XYLT2.
- → prot_Q9H1C3 in the extracellular. prot_Q9H1C3_exchange, encoded by GLT8D2.
- → prot_Q9H1D9 in the extracellular. prot_Q9H1D9_exchange, encoded by POLR3F.
- → prot_Q9H1M0 in the extracellular. prot_Q9H1M0_exchange, encoded by NUP62CL.
- → prot_Q9H1R2 in the extracellular. prot_Q9H1R2_exchange, encoded by DUSP15.
- → prot_Q9H237 in the extracellular. prot_Q9H237_exchange, encoded by PORCN.
- → prot_Q9H2F3 in the extracellular. prot_Q9H2F3_exchange, encoded by HSD3B7.
- → prot_Q9H2G2 in the extracellular. prot_Q9H2G2_exchange, encoded by SLK.
- → prot_Q9H2K8 in the extracellular. prot_Q9H2K8_exchange, encoded by TAOK3.
- → prot_Q9H2U2 in the extracellular. prot_Q9H2U2_exchange, encoded by PPA2.
- → prot_Q9H2X6 in the extracellular. prot_Q9H2X6_exchange, encoded by HIPK2.
- → prot_Q9H3H5 in the extracellular. prot_Q9H3H5_exchange, encoded by DPAGT1.
- → prot_Q9H3S4 in the extracellular. prot_Q9H3S4_exchange, encoded by TPK1.
- → prot_Q9H3S5 in the extracellular. prot_Q9H3S5_exchange, encoded by PIGM.
- → prot_Q9H3S7 in the extracellular. prot_Q9H3S7_exchange, encoded by PTPN23.
- → prot_Q9H422 in the extracellular. prot_Q9H422_exchange, encoded by HIPK3.
- → prot_Q9H477 in the extracellular. prot_Q9H477_exchange, encoded by RBKS.
- → prot_Q9H479 in the extracellular. prot_Q9H479_exchange, encoded by FN3K.
- → prot_Q9H490 in the extracellular. prot_Q9H490_exchange, encoded by PIGU.
- → prot_Q9H4A3 in the extracellular. prot_Q9H4A3_exchange, encoded by WNK1.
- → prot_Q9H4A4 in the extracellular. prot_Q9H4A4_exchange, encoded by RNPEP.
- → prot_Q9H4B4 in the extracellular. prot_Q9H4B4_exchange, encoded by PLK3.
- → prot_Q9H4F1 in the extracellular. prot_Q9H4F1_exchange, encoded by ST6GALNAC4.
- → prot_Q9H4Y5 in the extracellular. prot_Q9H4Y5_exchange, encoded by GSTO2.
- → prot_Q9H553 in the extracellular. prot_Q9H553_exchange, encoded by ALG2.
- → prot_Q9H5I1 in the extracellular. prot_Q9H5I1_exchange, encoded by SUV39H2.
- → prot_Q9H5J4 in the extracellular. prot_Q9H5J4_exchange, encoded by ELOVL6.
- → prot_Q9H6E5 in the extracellular. prot_Q9H6E5_exchange, encoded by TUT1.
- → prot_Q9H6R3 in the extracellular. prot_Q9H6R3_exchange, encoded by ACSS3.
- → prot_Q9H6R6 in the extracellular. prot_Q9H6R6_exchange, encoded by ZDHHC6.
- → prot_Q9H6U8 in the extracellular. prot_Q9H6U8_exchange, encoded by ALG9.
- → prot_Q9H773 in the extracellular. prot_Q9H773_exchange, encoded by DCTPP1.
- → prot_Q9H792 in the extracellular. prot_Q9H792_exchange, encoded by PEAK1.
- → prot_Q9H7B4 in the extracellular. prot_Q9H7B4_exchange, encoded by SMYD3.
- → prot_Q9H7X0 in the extracellular. prot_Q9H7X0_exchange, encoded by NAA60.
- → prot_Q9H7Z7 in the extracellular. prot_Q9H7Z7_exchange, encoded by PTGES2.
- → prot_Q9H845 in the extracellular. prot_Q9H845_exchange, encoded by ACAD9.
- → prot_Q9H8P0 in the extracellular. prot_Q9H8P0_exchange, encoded by SRD5A3.
- → prot_Q9H8X2 in the extracellular. prot_Q9H8X2_exchange, encoded by IPPK.
- → prot_Q9H8X9 in the extracellular. prot_Q9H8X9_exchange, encoded by ZDHHC11.
- → prot_Q9H903 in the extracellular. prot_Q9H903_exchange, encoded by MTHFD2L.
- → prot_Q9H999 in the extracellular. prot_Q9H999_exchange, encoded by PANK3.
- → prot_Q9H9B1 in the extracellular. prot_Q9H9B1_exchange, encoded by EHMT1.
- → prot_Q9H9Y6 in the extracellular. prot_Q9H9Y6_exchange, encoded by POLR1B.
- → prot_Q9HA47 in the extracellular. prot_Q9HA47_exchange, encoded by UCK1.
- → prot_Q9HA64 in the extracellular. prot_Q9HA64_exchange, encoded by FN3KRP.
- → prot_Q9HA82 in the extracellular. prot_Q9HA82_exchange, encoded by CERS4.
- → prot_Q9HAB8 in the extracellular. prot_Q9HAB8_exchange, encoded by PPCS.
- → prot_Q9HAN9 in the extracellular. prot_Q9HAN9_exchange, encoded by NMNAT1.
- → prot_Q9HAW9 in the extracellular. prot_Q9HAW9_exchange, encoded by ENSG00000242366.
- → prot_Q9HAZ1 in the extracellular. prot_Q9HAZ1_exchange, encoded by CLK4.
- → prot_Q9HBF5 in the extracellular. prot_Q9HBF5_exchange, encoded by ST20.
- → prot_Q9HBH5 in the extracellular. prot_Q9HBH5_exchange, encoded by RDH14.
- → prot_Q9HBH9 in the extracellular. prot_Q9HBH9_exchange, encoded by MKNK2.
- → prot_Q9HBI6 in the extracellular. prot_Q9HBI6_exchange, encoded by CYP4F11.
- → prot_Q9HBU6 in the extracellular. prot_Q9HBU6_exchange, encoded by ETNK1.
- → prot_Q9HC38 in the extracellular. prot_Q9HC38_exchange, encoded by GLOD4.
- → prot_Q9HC98 in the extracellular. prot_Q9HC98_exchange, encoded by NEK6.
- → prot_Q9HCC0 in the extracellular. prot_Q9HCC0_exchange, encoded by MCCC2.
- → prot_Q9HCG7 in the extracellular. prot_Q9HCG7_exchange, encoded by GBA2.
- → prot_Q9HCL2 in the extracellular. prot_Q9HCL2_exchange, encoded by GPAM.
- → prot_Q9HCP0 in the extracellular. prot_Q9HCP0_exchange, encoded by CSNK1G1.
- → prot_Q9HCQ5 in the extracellular. prot_Q9HCQ5_exchange, encoded by GALNT9.
- → prot_Q9HCU8 in the extracellular. prot_Q9HCU8_exchange, encoded by POLD4.
- → prot_Q9HD43 in the extracellular. prot_Q9HD43_exchange, encoded by PTPRH.
- → prot_Q9NNW7 in the extracellular. prot_Q9NNW7_exchange, encoded by TXNRD2.
- → prot_Q9NP73 in the extracellular. prot_Q9NP73_exchange, encoded by ALG13.
- → prot_Q9NP77 in the extracellular. prot_Q9NP77_exchange, encoded by SSU72.
- → prot_Q9NP80 in the extracellular. prot_Q9NP80_exchange, encoded by PNPLA8.
- → prot_Q9NP87 in the extracellular. prot_Q9NP87_exchange, encoded by POLM.
- → prot_Q9NPB1 in the extracellular. prot_Q9NPB1_exchange, encoded by NT5M.
- → prot_Q9NPB8 in the extracellular. prot_Q9NPB8_exchange, encoded by GPCPD1.
- → prot_Q9NPC4 in the extracellular. prot_Q9NPC4_exchange, encoded by A4GALT.
- → prot_Q9NPF2 in the extracellular. prot_Q9NPF2_exchange, encoded by CHST11.
- → prot_Q9NPG8 in the extracellular. prot_Q9NPG8_exchange, encoded by ZDHHC4.
- → prot_Q9NPH0 in the extracellular. prot_Q9NPH0_exchange, encoded by ACP6.
- → prot_Q9NPH2 in the extracellular. prot_Q9NPH2_exchange, encoded by ISYNA1.
- → prot_Q9NPJ3 in the extracellular. prot_Q9NPJ3_exchange, encoded by ACOT13.
- → prot_Q9NQ88 in the extracellular. prot_Q9NQ88_exchange, encoded by TIGAR.
- → prot_Q9NQR1 in the extracellular. prot_Q9NQR1_exchange, encoded by KMT5A.
- → prot_Q9NQR4 in the extracellular. prot_Q9NQR4_exchange, encoded by NIT2.
- → prot_Q9NQX3 in the extracellular. prot_Q9NQX3_exchange, encoded by GPHN.
- → prot_Q9NR19 in the extracellular. prot_Q9NR19_exchange, encoded by ACSS2.
- → prot_Q9NR20 in the extracellular. prot_Q9NR20_exchange, encoded by DYRK4.
- → prot_Q9NR33 in the extracellular. prot_Q9NR33_exchange, encoded by POLE4.
- → prot_Q9NR45 in the extracellular. prot_Q9NR45_exchange, encoded by NANS.
- → prot_Q9NR48 in the extracellular. prot_Q9NR48_exchange, encoded by ASH1L.
- → prot_Q9NR63 in the extracellular. prot_Q9NR63_exchange, encoded by CYP26B1.
- → prot_Q9NRA0 in the extracellular. prot_Q9NRA0_exchange, encoded by SPHK2.
- → prot_Q9NRB3 in the extracellular. prot_Q9NRB3_exchange, encoded by CHST12.
- → prot_Q9NRC8 in the extracellular. prot_Q9NRC8_exchange, encoded by SIRT7.
- → prot_Q9NRF8 in the extracellular. prot_Q9NRF8_exchange, encoded by CTPS2.
- → prot_Q9NRF9 in the extracellular. prot_Q9NRF9_exchange, encoded by POLE3.
- → prot_Q9NRH2 in the extracellular. prot_Q9NRH2_exchange, encoded by SNRK.
- → prot_Q9NRM7 in the extracellular. prot_Q9NRM7_exchange, encoded by LATS2.
- → prot_Q9NRN7 in the extracellular. prot_Q9NRN7_exchange, encoded by AASDHPPT.
- → prot_Q9NRP7 in the extracellular. prot_Q9NRP7_exchange, encoded by STK36.
- → prot_Q9NRR6 in the extracellular. prot_Q9NRR6_exchange, encoded by INPP5E.
- → prot_Q9NRW4 in the extracellular. prot_Q9NRW4_exchange, encoded by DUSP22.
- → prot_Q9NRX4 in the extracellular. prot_Q9NRX4_exchange, encoded by PHPT1.
- → prot_Q9NRZ5 in the extracellular. prot_Q9NRZ5_exchange, encoded by AGPAT4.
- → prot_Q9NRZ7 in the extracellular. prot_Q9NRZ7_exchange, encoded by AGPAT3.
- → prot_Q9NS00 in the extracellular. prot_Q9NS00_exchange, encoded by C1GALT1.
- → prot_Q9NS84 in the extracellular. prot_Q9NS84_exchange, encoded by CHST7.
- → prot_Q9NSD9 in the extracellular. prot_Q9NSD9_exchange, encoded by FARSB.
- → prot_Q9NST1 in the extracellular. prot_Q9NST1_exchange, encoded by PNPLA3.
- → prot_Q9NSU2 in the extracellular. prot_Q9NSU2_exchange, encoded by TREX1.
- → prot_Q9NSY1 in the extracellular. prot_Q9NSY1_exchange, encoded by BMP2K.
- → prot_Q9NTG7 in the extracellular. prot_Q9NTG7_exchange, encoded by SIRT3.
- → prot_Q9NTJ4 in the extracellular. prot_Q9NTJ4_exchange, encoded by MAN2C1.
- → prot_Q9NTJ5 in the extracellular. prot_Q9NTJ5_exchange, encoded by SACM1L.
- → prot_Q9NUB1 in the extracellular. prot_Q9NUB1_exchange, encoded by ACSS1.
- → prot_Q9NUD9 in the extracellular. prot_Q9NUD9_exchange, encoded by PIGV.
- → prot_Q9NUE0 in the extracellular. prot_Q9NUE0_exchange, encoded by ZDHHC18.
- → prot_Q9NUI1 in the extracellular. prot_Q9NUI1_exchange, encoded by DECR2.
- → prot_Q9NUN7 in the extracellular. prot_Q9NUN7_exchange, encoded by ACER3.
- → prot_Q9NUQ2 in the extracellular. prot_Q9NUQ2_exchange, encoded by AGPAT5.
- → prot_Q9NUV7 in the extracellular. prot_Q9NUV7_exchange, encoded by SPTLC3.
- → prot_Q9NVE7 in the extracellular. prot_Q9NVE7_exchange, encoded by PANK4.
- → prot_Q9NVF9 in the extracellular. prot_Q9NVF9_exchange, encoded by ETNK2.
- → prot_Q9NVH6 in the extracellular. prot_Q9NVH6_exchange, encoded by TMLHE.
- → prot_Q9NVS9 in the extracellular. prot_Q9NVS9_exchange, encoded by PNPO.
- → prot_Q9NVU0 in the extracellular. prot_Q9NVU0_exchange, encoded by POLR3E.
- → prot_Q9NVV4 in the extracellular. prot_Q9NVV4_exchange, encoded by MTPAP.
- → prot_Q9NW08 in the extracellular. prot_Q9NW08_exchange, encoded by POLR3B.
- → prot_Q9NWM0 in the extracellular. prot_Q9NWM0_exchange, encoded by SMOX.
- → prot_Q9NWU1 in the extracellular. prot_Q9NWU1_exchange, encoded by OXSM.
- → prot_Q9NWW6 in the extracellular. prot_Q9NWW6_exchange, encoded by NMRK1.
- → prot_Q9NWZ3 in the extracellular. prot_Q9NWZ3_exchange, encoded by IRAK4.
- → prot_Q9NWZ5 in the extracellular. prot_Q9NWZ5_exchange, encoded by UCKL1.
- → prot_Q9NX14 in the extracellular. prot_Q9NX14_exchange, encoded by NDUFB11.
- → prot_Q9NX62 in the extracellular. prot_Q9NX62_exchange, encoded by BPNT2.
- → prot_Q9NXA8 in the extracellular. prot_Q9NXA8_exchange, encoded by SIRT5.
- → prot_Q9NXB9 in the extracellular. prot_Q9NXB9_exchange, encoded by ELOVL2.
- → prot_Q9NXE4 in the extracellular. prot_Q9NXE4_exchange, encoded by SMPD4.
- → prot_Q9NXF8 in the extracellular. prot_Q9NXF8_exchange, encoded by ZDHHC7.
- → prot_Q9NXR7 in the extracellular. prot_Q9NXR7_exchange, encoded by BABAM2.
- → prot_Q9NY57 in the extracellular. prot_Q9NY57_exchange, encoded by STK32B.
- → prot_Q9NY59 in the extracellular. prot_Q9NY59_exchange, encoded by SMPD3.
- → prot_Q9NY97 in the extracellular. prot_Q9NY97_exchange, encoded by B3GNT2.
- → prot_Q9NYA1 in the extracellular. prot_Q9NYA1_exchange, encoded by SPHK1.
- → prot_Q9NYG2 in the extracellular. prot_Q9NYG2_exchange, encoded by ZDHHC3.
- → prot_Q9NYL2 in the extracellular. prot_Q9NYL2_exchange, encoded by MAP3K20.
- → prot_Q9NYL5 in the extracellular. prot_Q9NYL5_exchange, encoded by CYP39A1.
- → prot_Q9NYP7 in the extracellular. prot_Q9NYP7_exchange, encoded by ELOVL5.
- → prot_Q9NYU1 in the extracellular. prot_Q9NYU1_exchange, encoded by UGGT2.
- → prot_Q9NYU2 in the extracellular. prot_Q9NYU2_exchange, encoded by UGGT1.
- → prot_Q9NYV4 in the extracellular. prot_Q9NYV4_exchange, encoded by CDK12.
- → prot_Q9NYW8 in the extracellular. prot_Q9NYW8_exchange, encoded by RBAK.
- → prot_Q9NYY3 in the extracellular. prot_Q9NYY3_exchange, encoded by PLK2.
- → prot_Q9NZ01 in the extracellular. prot_Q9NZ01_exchange, encoded by TECR.
- → prot_Q9NZB8 in the extracellular. prot_Q9NZB8_exchange, encoded by MOCS1.
- → prot_Q9NZC7 in the extracellular. prot_Q9NZC7_exchange, encoded by WWOX.
- → prot_Q9NZJ5 in the extracellular. prot_Q9NZJ5_exchange, encoded by EIF2AK3.
- → prot_Q9NZJ6 in the extracellular. prot_Q9NZJ6_exchange, encoded by COQ3.
- → prot_Q9NZJ9 in the extracellular. prot_Q9NZJ9_exchange, encoded by NUDT4.
- → prot_Q9NZL6 in the extracellular. prot_Q9NZL6_exchange, encoded by RGL1.
- → prot_Q9NZL9 in the extracellular. prot_Q9NZL9_exchange, encoded by MAT2B.
- → prot_Q9P035 in the extracellular. prot_Q9P035_exchange, encoded by HACD3.
- → prot_Q9P0J0 in the extracellular. prot_Q9P0J0_exchange, encoded by NDUFA13.
- → prot_Q9P0J1 in the extracellular. prot_Q9P0J1_exchange, encoded by PDP1.
- → prot_Q9P0L0 in the extracellular. prot_Q9P0L0_exchange, encoded by VAPA.
- → prot_Q9P0L2 in the extracellular. prot_Q9P0L2_exchange, encoded by MARK1.
- → prot_Q9P0Z9 in the extracellular. prot_Q9P0Z9_exchange, encoded by PIPOX.
- → prot_Q9P1U0 in the extracellular. prot_Q9P1U0_exchange, encoded by POLR1H.
- → prot_Q9P1W9 in the extracellular. prot_Q9P1W9_exchange, encoded by PIM2.
- → prot_Q9P1Z3 in the extracellular. prot_Q9P1Z3_exchange, encoded by HCN3.
- → prot_Q9P212 in the extracellular. prot_Q9P212_exchange, encoded by PLCE1.
- → prot_Q9P289 in the extracellular. prot_Q9P289_exchange, encoded by STK26.
- → prot_Q9P2E5 in the extracellular. prot_Q9P2E5_exchange, encoded by CHPF2.
- → prot_Q9P2J5 in the extracellular. prot_Q9P2J5_exchange, encoded by LARS1.
- → prot_Q9P2J9 in the extracellular. prot_Q9P2J9_exchange, encoded by PDP2.
- → prot_Q9P2K8 in the extracellular. prot_Q9P2K8_exchange, encoded by EIF2AK4.
- → prot_Q9P2R7 in the extracellular. prot_Q9P2R7_exchange, encoded by SUCLA2.
- → prot_Q9P2T1 in the extracellular. prot_Q9P2T1_exchange, encoded by GMPR2.
- → prot_Q9P2W7 in the extracellular. prot_Q9P2W7_exchange, encoded by B3GAT1.
- → prot_Q9P2X0 in the extracellular. prot_Q9P2X0_exchange, encoded by DPM3.
- → prot_Q9UBC3 in the extracellular. prot_Q9UBC3_exchange, encoded by DNMT3B.
- → prot_Q9UBD9 in the extracellular. prot_Q9UBD9_exchange, encoded by CLCF1.
- → prot_Q9UBE8 in the extracellular. prot_Q9UBE8_exchange, encoded by NLK.
- → prot_Q9UBF8 in the extracellular. prot_Q9UBF8_exchange, encoded by PI4KB.
- → prot_Q9UBL6 in the extracellular. prot_Q9UBL6_exchange, encoded by CPNE7.
- → prot_Q9UBM1 in the extracellular. prot_Q9UBM1_exchange, encoded by PEMT.
- → prot_Q9UBM7 in the extracellular. prot_Q9UBM7_exchange, encoded by DHCR7.
- → prot_Q9UBQ0 in the extracellular. prot_Q9UBQ0_exchange, encoded by VPS29.
- → prot_Q9UBQ6 in the extracellular. prot_Q9UBQ6_exchange, encoded by EXTL2.
- → prot_Q9UBQ7 in the extracellular. prot_Q9UBQ7_exchange, encoded by GRHPR.
- → prot_Q9UBR2 in the extracellular. prot_Q9UBR2_exchange, encoded by CTSZ.
- → prot_Q9UBS0 in the extracellular. prot_Q9UBS0_exchange, encoded by RPS6KB2.
- → prot_Q9UBT6 in the extracellular. prot_Q9UBT6_exchange, encoded by POLK.
- → prot_Q9UBV7 in the extracellular. prot_Q9UBV7_exchange, encoded by B4GALT7.
- → prot_Q9UBX1 in the extracellular. prot_Q9UBX1_exchange, encoded by CTSF.
- → prot_Q9UBX8 in the extracellular. prot_Q9UBX8_exchange, encoded by B4GALT6.
- → prot_Q9UDR5 in the extracellular. prot_Q9UDR5_exchange, encoded by AASS.
- → prot_Q9UDW1 in the extracellular. prot_Q9UDW1_exchange, encoded by UQCR10.
- → prot_Q9UEE5 in the extracellular. prot_Q9UEE5_exchange, encoded by STK17A.
- → prot_Q9UEW8 in the extracellular. prot_Q9UEW8_exchange, encoded by STK39.
- → prot_Q9UG56 in the extracellular. prot_Q9UG56_exchange, encoded by PISD.
- → prot_Q9UGJ0 in the extracellular. prot_Q9UGJ0_exchange, encoded by PRKAG2.
- → prot_Q9UGP5 in the extracellular. prot_Q9UGP5_exchange, encoded by POLL.
- → prot_Q9UHD2 in the extracellular. prot_Q9UHD2_exchange, encoded by TBK1.
- → prot_Q9UHG3 in the extracellular. prot_Q9UHG3_exchange, encoded by PCYOX1.
- → prot_Q9UHH9 in the extracellular. prot_Q9UHH9_exchange, encoded by IP6K2.
- → prot_Q9UHK6 in the extracellular. prot_Q9UHK6_exchange, encoded by AMACR.
- → prot_Q9UHN1 in the extracellular. prot_Q9UHN1_exchange, encoded by POLG2.
- → prot_Q9UHQ9 in the extracellular. prot_Q9UHQ9_exchange, encoded by CYB5R1.
- → prot_Q9UHY7 in the extracellular. prot_Q9UHY7_exchange, encoded by ENOPH1.
- → prot_Q9UI09 in the extracellular. prot_Q9UI09_exchange, encoded by NDUFA12.
- → prot_Q9UI12 in the extracellular. prot_Q9UI12_exchange, encoded by ATP6V1H.
- → prot_Q9UIJ5 in the extracellular. prot_Q9UIJ5_exchange, encoded by ZDHHC2.
- → prot_Q9UIJ7 in the extracellular. prot_Q9UIJ7_exchange, encoded by AK3.
- → prot_Q9UIY3 in the extracellular. prot_Q9UIY3_exchange, encoded by RWDD2A.
- → prot_Q9UJ14 in the extracellular. prot_Q9UJ14_exchange, encoded by GGT7.
- → prot_Q9UJ70 in the extracellular. prot_Q9UJ70_exchange, encoded by NAGK.
- → prot_Q9UJ83 in the extracellular. prot_Q9UJ83_exchange, encoded by HACL1.
- → prot_Q9UJA2 in the extracellular. prot_Q9UJA2_exchange, encoded by CRLS1.
- → prot_Q9UK32 in the extracellular. prot_Q9UK32_exchange, encoded by RPS6KA6.
- → prot_Q9UKE5 in the extracellular. prot_Q9UKE5_exchange, encoded by TNIK.
- → prot_Q9UKG9 in the extracellular. prot_Q9UKG9_exchange, encoded by CROT.
- → prot_Q9UKI8 in the extracellular. prot_Q9UKI8_exchange, encoded by TLK1.
- → prot_Q9UKK9 in the extracellular. prot_Q9UKK9_exchange, encoded by NUDT5.
- → prot_Q9UKM7 in the extracellular. prot_Q9UKM7_exchange, encoded by MAN1B1.
- → prot_Q9UKU7 in the extracellular. prot_Q9UKU7_exchange, encoded by ACAD8.
- → prot_Q9UKX7 in the extracellular. prot_Q9UKX7_exchange, encoded by NUP50.
- → prot_Q9UL01 in the extracellular. prot_Q9UL01_exchange, encoded by DSE.
- → prot_Q9UL12 in the extracellular. prot_Q9UL12_exchange, encoded by SARDH.
- → prot_Q9UL54 in the extracellular. prot_Q9UL54_exchange, encoded by TAOK2.
- → prot_Q9ULC5 in the extracellular. prot_Q9ULC5_exchange, encoded by ACSL5.
- → prot_Q9ULC6 in the extracellular. prot_Q9ULC6_exchange, encoded by PADI1.
- → prot_Q9ULC8 in the extracellular. prot_Q9ULC8_exchange, encoded by ZDHHC8.
- → prot_Q9ULD0 in the extracellular. prot_Q9ULD0_exchange, encoded by OGDHL.
- → prot_Q9ULV0 in the extracellular. prot_Q9ULV0_exchange, encoded by MYO5B.
- → prot_Q9UM21 in the extracellular. prot_Q9UM21_exchange, encoded by MGAT4A.
- → prot_Q9UMN6 in the extracellular. prot_Q9UMN6_exchange, encoded by KMT2B.
- → prot_Q9UMR5 in the extracellular. prot_Q9UMR5_exchange, encoded by PPT2.
- → prot_Q9UNA4 in the extracellular. prot_Q9UNA4_exchange, encoded by POLI.
- → prot_Q9UNH5 in the extracellular. prot_Q9UNH5_exchange, encoded by CDC14A.
- → prot_Q9UNI6 in the extracellular. prot_Q9UNI6_exchange, encoded by DUSP12.
- → prot_Q9UNP4 in the extracellular. prot_Q9UNP4_exchange, encoded by ST3GAL5.
- → prot_Q9UNU6 in the extracellular. prot_Q9UNU6_exchange, encoded by CYP8B1.
- → prot_Q9UNW1 in the extracellular. prot_Q9UNW1_exchange, encoded by MINPP1.
- → prot_Q9UP65 in the extracellular. prot_Q9UP65_exchange, encoded by PLA2G4C.
- → prot_Q9UPQ8 in the extracellular. prot_Q9UPQ8_exchange, encoded by DOLK.
- → prot_Q9UPQ9 in the extracellular. prot_Q9UPQ9_exchange, encoded by TNRC6B.
- → prot_Q9UPR0 in the extracellular. prot_Q9UPR0_exchange, encoded by PLCL2.
- → prot_Q9UPS6 in the extracellular. prot_Q9UPS6_exchange, encoded by SETD1B.
- → prot_Q9UPZ9 in the extracellular. prot_Q9UPZ9_exchange, encoded by CILK1.
- → prot_Q9UQ07 in the extracellular. prot_Q9UQ07_exchange, encoded by MOK.
- → prot_Q9UQ49 in the extracellular. prot_Q9UQ49_exchange, encoded by NEU3.
- → prot_Q9UQ53 in the extracellular. prot_Q9UQ53_exchange, encoded by MGAT4B.
- → prot_Q9UQ88 in the extracellular. prot_Q9UQ88_exchange, encoded by CDK11A.
- → prot_Q9UQK1 in the extracellular. prot_Q9UQK1_exchange, encoded by PPP1R3C.
- → prot_Q9UQM7 in the extracellular. prot_Q9UQM7_exchange, encoded by CAMK2A.
- → prot_Q9Y217 in the extracellular. prot_Q9Y217_exchange, encoded by MTMR6.
- → prot_Q9Y223 in the extracellular. prot_Q9Y223_exchange, encoded by GNE.
- → prot_Q9Y227 in the extracellular. prot_Q9Y227_exchange, encoded by ENTPD4.
- → prot_Q9Y233 in the extracellular. prot_Q9Y233_exchange, encoded by ENSG00000112541.
- → prot_Q9Y234 in the extracellular. prot_Q9Y234_exchange, encoded by LIPT1.
- → prot_Q9Y243 in the extracellular. prot_Q9Y243_exchange, encoded by AKT3.
- → prot_Q9Y251 in the extracellular. prot_Q9Y251_exchange, encoded by HPSE.
- → prot_Q9Y253 in the extracellular. prot_Q9Y253_exchange, encoded by POLH.
- → prot_Q9Y259 in the extracellular. prot_Q9Y259_exchange, encoded by CHKB.
- → prot_Q9Y274 in the extracellular. prot_Q9Y274_exchange, encoded by ST3GAL6.
- → prot_Q9Y278 in the extracellular. prot_Q9Y278_exchange, encoded by HS3ST2.
- → prot_Q9Y285 in the extracellular. prot_Q9Y285_exchange, encoded by FARSA.
- → prot_Q9Y2A9 in the extracellular. prot_Q9Y2A9_exchange, encoded by B3GNT3.
- → prot_Q9Y2B2 in the extracellular. prot_Q9Y2B2_exchange, encoded by PIGL.
- → prot_Q9Y2C2 in the extracellular. prot_Q9Y2C2_exchange, encoded by UST.
- → prot_Q9Y2C3 in the extracellular. prot_Q9Y2C3_exchange, encoded by B3GALT5.
- → prot_Q9Y2D0 in the extracellular. prot_Q9Y2D0_exchange, encoded by CA5B.
- → prot_Q9Y2E5 in the extracellular. prot_Q9Y2E5_exchange, encoded by MAN2B2.
- → prot_Q9Y2H1 in the extracellular. prot_Q9Y2H1_exchange, encoded by STK38L.
- → prot_Q9Y2H2 in the extracellular. prot_Q9Y2H2_exchange, encoded by INPP5F.
- → prot_Q9Y2H9 in the extracellular. prot_Q9Y2H9_exchange, encoded by MAST1.
- → prot_Q9Y2I7 in the extracellular. prot_Q9Y2I7_exchange, encoded by PIKFYVE.
- → prot_Q9Y2K2 in the extracellular. prot_Q9Y2K2_exchange, encoded by SIK3.
- → prot_Q9Y2Q0 in the extracellular. prot_Q9Y2Q0_exchange, encoded by ATP8A1.
- → prot_Q9Y2Q3 in the extracellular. prot_Q9Y2Q3_exchange, encoded by GSTK1.
- → prot_Q9Y2S2 in the extracellular. prot_Q9Y2S2_exchange, encoded by CRYL1.
- → prot_Q9Y2U5 in the extracellular. prot_Q9Y2U5_exchange, encoded by MAP3K2.
- → prot_Q9Y2Y1 in the extracellular. prot_Q9Y2Y1_exchange, encoded by POLR3K.
- → prot_Q9Y2Z9 in the extracellular. prot_Q9Y2Z9_exchange, encoded by COQ6.
- → prot_Q9Y303 in the extracellular. prot_Q9Y303_exchange, encoded by AMDHD2.
- → prot_Q9Y305 in the extracellular. prot_Q9Y305_exchange, encoded by ACOT9.
- → prot_Q9Y315 in the extracellular. prot_Q9Y315_exchange, encoded by DERA.
- → prot_Q9Y371 in the extracellular. prot_Q9Y371_exchange, encoded by SH3GLB1.
- → prot_Q9Y397 in the extracellular. prot_Q9Y397_exchange, encoded by ZDHHC9.
- → prot_Q9Y3D8 in the extracellular. prot_Q9Y3D8_exchange, encoded by AK6.
- → prot_Q9Y3L3 in the extracellular. prot_Q9Y3L3_exchange, encoded by SH3BP1.
- → prot_Q9Y463 in the extracellular. prot_Q9Y463_exchange, encoded by DYRK1B.
- → prot_Q9Y487 in the extracellular. prot_Q9Y487_exchange, encoded by ATP6V0A2.
- → prot_Q9Y4C5 in the extracellular. prot_Q9Y4C5_exchange, encoded by CHST2.
- → prot_Q9Y4D2 in the extracellular. prot_Q9Y4D2_exchange, encoded by DAGLA.
- → prot_Q9Y4K0 in the extracellular. prot_Q9Y4K0_exchange, encoded by LOXL2.
- → prot_Q9Y4K4 in the extracellular. prot_Q9Y4K4_exchange, encoded by MAP4K5.
- → prot_Q9Y4X1 in the extracellular. prot_Q9Y4X1_exchange, encoded by UGT2A1.
- → prot_Q9Y530 in the extracellular. prot_Q9Y530_exchange, encoded by OARD1.
- → prot_Q9Y535 in the extracellular. prot_Q9Y535_exchange, encoded by POLR3H.
- → prot_Q9Y5B0 in the extracellular. prot_Q9Y5B0_exchange, encoded by CTDP1.
- → prot_Q9Y5B8 in the extracellular. prot_Q9Y5B8_exchange, encoded by NME7.
- → prot_Q9Y5K8 in the extracellular. prot_Q9Y5K8_exchange, encoded by ATP6V1D.
- → prot_Q9Y5P4 in the extracellular. prot_Q9Y5P4_exchange, encoded by CERT1.
- → prot_Q9Y5P6 in the extracellular. prot_Q9Y5P6_exchange, encoded by GMPPB.
- → prot_Q9Y5P8 in the extracellular. prot_Q9Y5P8_exchange, encoded by ENSG00000167393.
- → prot_Q9Y5Q0 in the extracellular. prot_Q9Y5Q0_exchange, encoded by FADS3.
- → prot_Q9Y5S2 in the extracellular. prot_Q9Y5S2_exchange, encoded by CDC42BPB.
- → prot_Q9Y5X9 in the extracellular. prot_Q9Y5X9_exchange, encoded by LIPG.
- → prot_Q9Y5Z9 in the extracellular. prot_Q9Y5Z9_exchange, encoded by UBIAD1.
- → prot_Q9Y600 in the extracellular. prot_Q9Y600_exchange, encoded by CSAD.
- → prot_Q9Y616 in the extracellular. prot_Q9Y616_exchange, encoded by IRAK3.
- → prot_Q9Y617 in the extracellular. prot_Q9Y617_exchange, encoded by PSAT1.
- → prot_Q9Y663 in the extracellular. prot_Q9Y663_exchange, encoded by HS3ST3A1.
- → prot_Q9Y672 in the extracellular. prot_Q9Y672_exchange, encoded by ALG6.
- → prot_Q9Y673 in the extracellular. prot_Q9Y673_exchange, encoded by ALG5.
- → prot_Q9Y6A2 in the extracellular. prot_Q9Y6A2_exchange, encoded by CYP46A1.
- → prot_Q9Y6A9 in the extracellular. prot_Q9Y6A9_exchange, encoded by SPCS1.
- → prot_Q9Y6E0 in the extracellular. prot_Q9Y6E0_exchange, encoded by STK24.
- → prot_Q9Y6J8 in the extracellular. prot_Q9Y6J8_exchange, encoded by STYXL1.
- → prot_Q9Y6K0 in the extracellular. prot_Q9Y6K0_exchange, encoded by CEPT1.
- → prot_Q9Y6K1 in the extracellular. prot_Q9Y6K1_exchange, encoded by DNMT3A.
- → prot_Q9Y6K8 in the extracellular. prot_Q9Y6K8_exchange, encoded by AK5.
- → prot_Q9Y6M4 in the extracellular. prot_Q9Y6M4_exchange, encoded by CSNK1G3.
- → prot_Q9Y6M9 in the extracellular. prot_Q9Y6M9_exchange, encoded by NDUFB9.
- → prot_Q9Y6R4 in the extracellular. prot_Q9Y6R4_exchange, encoded by MAP3K4.
- → prot_Q9Y6W6 in the extracellular. prot_Q9Y6W6_exchange, encoded by DUSP10.